One subsystem of EMBL GEMs Akkermansia muciniphila ATCC BAA 835, a genome-scale metabolic model of Akkermansia muciniphila ATCC BAA 835: 15 reactions and 9 genes.
The model file names no subsystems; reactions are grouped by the subsystem or pathway that their identifiers have in BiGG, VMH, KEGG or MetaCyc, so a group may be only a fragment of its pathway.

reaction | equation | compartment | EC | gene rule | PMID
Alkaline phosphatase  Dihydroneopterin | 2-Amino-4-hydroxy-6-(erythro-1,2,3-trihydroxypropyl)dihydropteridine triphosphate + 3 H2O → Dihydroneopterin + 2 H+ + 3 Phosphate | cytosol | 3.1.3.1 | WP_012419918.1 | -
Glycolaldehyde dehydrogenase | Glycolaldehyde + H2O + NAD+ → Glycolate + 2 H+ + NADH | cytosol | 1.2.1.21 | - | -
2-amino-4-hydroxy-6-hydroxymethyldihydropteridine diphosphokinase | ATP + 2 Amino 4 hydroxy 6 hydroxymethyl 7 8 dihydropteridine → AMP + H+ + 2 Amino 4 hydroxy 6 hydroxymethyl 7 8 dihydropteridine diphosphate | cytosol | - | WP_012419314.1 | -
Dihydropteroate synthase | 4-Aminobenzoate + 2 Amino 4 hydroxy 6 hydroxymethyl 7 8 dihydropteridine diphosphate → Dihydropteroate + Diphosphate | cytosol | 2.5.1.15 | WP_012420425.1 | -
Methylenetetrahydrofolate dehydrogenase (NADP) | 5,10-Methylenetetrahydrofolate + NADP+ ⇌ 5,10-Methenyltetrahydrofolate + NADPH | cytosol | 1.5.1.5 | WP_012420676.1 | -
Methenyltetrahydrofolate cyclohydrolase | H2O + 5,10-Methenyltetrahydrofolate ⇌ 10-Formyltetrahydrofolate + H+ | cytosol | 3.5.4.9 | WP_012420676.1 or WP_012420888.1 | -
Tetrahydrofolate aminomethyltransferase | H2O + 5,10-Methenyltetrahydrofolate → 5-Formyltetrahydrofolate + H+ | cytosol | 2.1.2.10 | - | -
Aminomethyltransferase | 5-Formyltetrahydrofolate + H+ → H2O + 5,10-Methenyltetrahydrofolate | cytosol | 2.1.2.10 | WP_012419499.1 or WP_012420793.1 | -
5 formethyltetrahydrofolate cyclo ligase | 5-Formyltetrahydrofolate + ATP → ADP + 5,10-Methenyltetrahydrofolate + Phosphate | cytosol | 6.3.3.2 | WP_012420793.1 | -
5-Formyltetrahydrofolate | 5-Formyltetrahydrofolate + L-Glutamate + H+ → 5,6,7,8-Tetrahydrofolate + N-Formyl-L-glutamate | cytosol | 2.1.2.5 | - | -
Formate-tetrahydrofolate ligase | ATP + Formate + 5,6,7,8-Tetrahydrofolate → 10-Formyltetrahydrofolate + ADP + Phosphate | cytosol | 6.3.4.3 | WP_012420676.1 or WP_012420888.1 | -
5,10-methylenetetrahydrofolate reductase (NADH) | 2 H+ + 5,10-Methylenetetrahydrofolate + NADH → 5-Methyltetrahydrofolate + NAD+ | cytosol | 1.5.1.20 | metF [WP_012420096_1] | -
5 10 methylenetetrahydrofolatereductase  NADPH | 2 H+ + 5,10-Methylenetetrahydrofolate + NADPH → 5-Methyltetrahydrofolate + NADP+ | cytosol | 1.5.1.20 | metF [WP_012420096_1] | -
Dihydrofolate reductase | 7,8-Dihydrofolate + NADP+ ⇌ NADPH + Folate | cytosol | - | WP_012421055.1 | -
Folate reductase | NADPH + Folate → 7,8-Dihydrofolate + NADP+ | cytosol | 1.5.1.3 | WP_012421055.1 | -

Genes: WP_012419918.1, WP_012421055.1, WP_012420425.1, WP_012419499.1, WP_012420793.1, WP_012420676.1, WP_012420888.1, WP_012419314.1, metF

Subsystem: Folate Metabolism